Metabolic pathways - Pseudomonas bijieensis (part 1 of 10)
KEGG pathway pbz01100
Organism: Pseudomonas bijieensis (Prokaryotes > Bacteria > other Gammaproteobacteria > Pseudomonas)
Projected from a reference pathway through KEGG orthologs, so not all of it need apply to this organism.
Class: Pathway map

Fatty acid biosynthesis, elongation (module M00083, complete in this genome):
1) Acetyl-[acyl-carrier protein] + Malonyl-[acyl-carrier protein] <=> Acetoacetyl-[acp]. Acetyl-[acyl-carrier protein] + Malonyl-[acyl-carrier protein] <=> Acetoacetyl-[acp] + CO2 + Acyl-carrier protein (R04355, EC 2.3.1.179, 2.3.1.41). Catalysed by 3-oxoacyl-[acyl-carrier-protein] synthase I: GN234_03220, GN234_15840, fabB (GN234_26455); 3-oxoacyl-[acyl-carrier-protein] synthase II: fabF (GN234_03865), GN234_15855, fabF (GN234_26885).
2) Acetoacetyl-[acp] <=> (3R)-3-Hydroxybutanoyl-[acyl-carrier protein]. (3R)-3-Hydroxybutanoyl-[acyl-carrier protein] + NADP+ <=> Acetoacetyl-[acp] + NADPH + H+ (R04533, EC 1.1.1.100). Catalysed by 3-oxoacyl-[acyl-carrier protein] reductase: GN234_01045, GN234_03255, GN234_04610, GN234_06870, GN234_06875, GN234_14760, fabG (GN234_15850), GN234_16795, fabG (GN234_26875), GN234_27330.
3) (3R)-3-Hydroxybutanoyl-[acyl-carrier protein] <=> But-2-enoyl-[acyl-carrier protein]. (3R)-3-Hydroxybutanoyl-[acyl-carrier protein] <=> But-2-enoyl-[acyl-carrier protein] + H2O (R04428, EC 4.2.1.59). Catalysed by 3-hydroxyacyl-[acyl-carrier protein] dehydratase / trans-2-decenoyl-[acyl-carrier protein] isomerase: fabA (GN234_26460); 3-hydroxyacyl-[acyl-carrier-protein] dehydratase: fabZ (GN234_12560).
4) But-2-enoyl-[acyl-carrier protein] <=> Butyryl-[acp]. Butyryl-[acp] + NAD+ <=> But-2-enoyl-[acyl-carrier protein] + NADH + H+ (R04429, EC 1.3.1.9). Catalysed by enoyl-[acyl-carrier protein] reductase I: GN234_05625; enoyl-[acyl-carrier protein] reductase / trans-2-enoyl-CoA reductase (NAD+): GN234_23125. Alternatively: Butyryl-[acp] + NADP+ <=> But-2-enoyl-[acyl-carrier protein] + NADPH + H+ (R04430, EC 1.3.1.10). Catalysed by enoyl-[acyl-carrier protein] reductase I: GN234_05625.
5) Butyryl-[acp] + Malonyl-[acyl-carrier protein] <=> 3-Oxohexanoyl-[acp]. Butyryl-[acp] + Malonyl-[acyl-carrier protein] <=> 3-Oxohexanoyl-[acp] + CO2 + Acyl-carrier protein (R04952, EC 2.3.1.179, 2.3.1.41). Catalysed by 3-oxoacyl-[acyl-carrier-protein] synthase I: GN234_03220, GN234_15840, fabB; 3-oxoacyl-[acyl-carrier-protein] synthase II: fabF, GN234_15855.
6) 3-Oxohexanoyl-[acp] <=> (3R)-3-Hydroxyhexanoyl-[acyl-carrier protein]. (3R)-3-Hydroxyhexanoyl-[acyl-carrier protein] + NADP+ <=> 3-Oxohexanoyl-[acp] + NADPH + H+ (R04953, EC 1.1.1.100). Catalysed by 3-oxoacyl-[acyl-carrier protein] reductase: GN234_01045, GN234_03255, GN234_04610, GN234_06870, GN234_06875, GN234_14760, fabG, GN234_16795, GN234_27330.
7) (3R)-3-Hydroxyhexanoyl-[acyl-carrier protein] <=> trans-Hex-2-enoyl-[acp]. (3R)-3-Hydroxyhexanoyl-[acyl-carrier protein] <=> trans-Hex-2-enoyl-[acp] + H2O (R04954, EC 4.2.1.59). Catalysed by 3-hydroxyacyl-[acyl-carrier protein] dehydratase / trans-2-decenoyl-[acyl-carrier protein] isomerase: fabA; 3-hydroxyacyl-[acyl-carrier-protein] dehydratase: fabZ.
8) trans-Hex-2-enoyl-[acp] <=> Hexanoyl-[acp]. Hexanoyl-[acp] + NAD+ <=> trans-Hex-2-enoyl-[acp] + NADH + H+ (R04955, EC 1.3.1.9). Catalysed by enoyl-[acyl-carrier protein] reductase I: GN234_05625; enoyl-[acyl-carrier protein] reductase / trans-2-enoyl-CoA reductase (NAD+): GN234_23125. Alternatively: Hexanoyl-[acp] + NADP+ <=> trans-Hex-2-enoyl-[acp] + NADPH + H+ (R04956, EC 1.3.1.10). Catalysed by enoyl-[acyl-carrier protein] reductase I: GN234_05625.
9) Hexanoyl-[acp] + Malonyl-[acyl-carrier protein] <=> 3-Oxooctanoyl-[acp]. Hexanoyl-[acp] + Malonyl-[acyl-carrier protein] <=> 3-Oxooctanoyl-[acp] + CO2 + Acyl-carrier protein (R04957, EC 2.3.1.179, 2.3.1.41). Catalysed by 3-oxoacyl-[acyl-carrier-protein] synthase I: GN234_03220, GN234_15840, fabB; 3-oxoacyl-[acyl-carrier-protein] synthase II: fabF, GN234_15855.
10) 3-Oxooctanoyl-[acp] <=> (3R)-3-Hydroxyoctanoyl-[acyl-carrier protein]. (3R)-3-Hydroxyoctanoyl-[acyl-carrier protein] + NADP+ <=> 3-Oxooctanoyl-[acp] + NADPH + H+ (R04536, EC 1.1.1.100). Catalysed by 3-oxoacyl-[acyl-carrier protein] reductase: GN234_01045, GN234_03255, GN234_04610, GN234_06870, GN234_06875, GN234_14760, fabG, GN234_16795, GN234_27330.
11) (3R)-3-Hydroxyoctanoyl-[acyl-carrier protein] <=> trans-Oct-2-enoyl-[acp]. (3R)-3-Hydroxyoctanoyl-[acyl-carrier protein] <=> trans-Oct-2-enoyl-[acp] + H2O (R04537, EC 4.2.1.59). Catalysed by 3-hydroxyacyl-[acyl-carrier protein] dehydratase / trans-2-decenoyl-[acyl-carrier protein] isomerase: fabA; 3-hydroxyacyl-[acyl-carrier-protein] dehydratase: fabZ.
12) trans-Oct-2-enoyl-[acp] <=> Octanoyl-[acp]. Octanoyl-[acp] + NAD+ <=> trans-Oct-2-enoyl-[acp] + NADH + H+ (R04958, EC 1.3.1.9). Catalysed by enoyl-[acyl-carrier protein] reductase I: GN234_05625; enoyl-[acyl-carrier protein] reductase / trans-2-enoyl-CoA reductase (NAD+): GN234_23125. Alternatively: Octanoyl-[acp] + NADP+ <=> trans-Oct-2-enoyl-[acp] + NADPH + H+ (R04959, EC 1.3.1.10). Catalysed by enoyl-[acyl-carrier protein] reductase I: GN234_05625.
13) Octanoyl-[acp] + Malonyl-[acyl-carrier protein] <=> 3-Oxodecanoyl-[acp]. Octanoyl-[acp] + Malonyl-[acyl-carrier protein] <=> 3-Oxodecanoyl-[acp] + CO2 + Acyl-carrier protein (R04960, EC 2.3.1.179, 2.3.1.41). Catalysed by 3-oxoacyl-[acyl-carrier-protein] synthase I: GN234_03220, GN234_15840, fabB; 3-oxoacyl-[acyl-carrier-protein] synthase II: fabF, GN234_15855.
14) 3-Oxodecanoyl-[acp] <=> (3R)-3-Hydroxydecanoyl-[acyl-carrier protein]. (3R)-3-Hydroxydecanoyl-[acyl-carrier protein] + NADP+ <=> 3-Oxodecanoyl-[acp] + NADPH (R04534, EC 1.1.1.100). Catalysed by 3-oxoacyl-[acyl-carrier protein] reductase: GN234_01045, GN234_03255, GN234_04610, GN234_06870, GN234_06875, GN234_14760, fabG, GN234_16795, GN234_27330.
15) (3R)-3-Hydroxydecanoyl-[acyl-carrier protein] <=> trans-Dec-2-enoyl-[acp]. (3R)-3-Hydroxydecanoyl-[acyl-carrier protein] <=> trans-Dec-2-enoyl-[acp] + H2O (R04535, EC 4.2.1.59). Catalysed by 3-hydroxyacyl-[acyl-carrier protein] dehydratase / trans-2-decenoyl-[acyl-carrier protein] isomerase: fabA; 3-hydroxyacyl-[acyl-carrier-protein] dehydratase: fabZ.
16) trans-Dec-2-enoyl-[acp] <=> Decanoyl-[acp]. Decanoyl-[acp] + NAD+ <=> trans-Dec-2-enoyl-[acp] + NADH + H+ (R04961, EC 1.3.1.9). Catalysed by enoyl-[acyl-carrier protein] reductase I: GN234_05625; enoyl-[acyl-carrier protein] reductase / trans-2-enoyl-CoA reductase (NAD+): GN234_23125. Alternatively: Decanoyl-[acp] + NADP+ <=> trans-Dec-2-enoyl-[acp] + NADPH + H+ (R04962, EC 1.3.1.10). Catalysed by enoyl-[acyl-carrier protein] reductase I: GN234_05625.
17) Decanoyl-[acp] + Malonyl-[acyl-carrier protein] <=> 3-Oxododecanoyl-[acp]. Decanoyl-[acp] + Malonyl-[acyl-carrier protein] <=> 3-Oxododecanoyl-[acp] + CO2 + Acyl-carrier protein (R04963, EC 2.3.1.179, 2.3.1.41). Catalysed by 3-oxoacyl-[acyl-carrier-protein] synthase I: GN234_03220, GN234_15840, fabB; 3-oxoacyl-[acyl-carrier-protein] synthase II: fabF, GN234_15855.
18) 3-Oxododecanoyl-[acp] <=> (3R)-3-Hydroxydodecanoyl-[acyl-carrier protein]. (3R)-3-Hydroxydodecanoyl-[acyl-carrier protein] + NADP+ <=> 3-Oxododecanoyl-[acp] + NADPH + H+ (R04964, EC 1.1.1.100). Catalysed by 3-oxoacyl-[acyl-carrier protein] reductase: GN234_01045, GN234_03255, GN234_04610, GN234_06870, GN234_06875, GN234_14760, fabG, GN234_16795, GN234_27330.
19) (3R)-3-Hydroxydodecanoyl-[acyl-carrier protein] <=> trans-Dodec-2-enoyl-[acp]. (3R)-3-Hydroxydodecanoyl-[acyl-carrier protein] <=> trans-Dodec-2-enoyl-[acp] + H2O (R04965, EC 4.2.1.59). Catalysed by 3-hydroxyacyl-[acyl-carrier protein] dehydratase / trans-2-decenoyl-[acyl-carrier protein] isomerase: fabA; 3-hydroxyacyl-[acyl-carrier-protein] dehydratase: fabZ.
20) trans-Dodec-2-enoyl-[acp] <=> Dodecanoyl-[acyl-carrier protein]. Dodecanoyl-[acyl-carrier protein] + NAD+ <=> trans-Dodec-2-enoyl-[acp] + NADH + H+ (R04724, EC 1.3.1.9). Catalysed by enoyl-[acyl-carrier protein] reductase I: GN234_05625; enoyl-[acyl-carrier protein] reductase / trans-2-enoyl-CoA reductase (NAD+): GN234_23125. Alternatively: Dodecanoyl-[acyl-carrier protein] + NADP+ <=> trans-Dodec-2-enoyl-[acp] + NADPH + H+ (R04725, EC 1.3.1.10). Catalysed by enoyl-[acyl-carrier protein] reductase I: GN234_05625.
21) Dodecanoyl-[acyl-carrier protein] + Malonyl-[acyl-carrier protein] <=> 3-Oxotetradecanoyl-[acp]. Dodecanoyl-[acyl-carrier protein] + Malonyl-[acyl-carrier protein] <=> 3-Oxotetradecanoyl-[acp] + CO2 + Acyl-carrier protein (R04726, EC 2.3.1.179, 2.3.1.41). Catalysed by 3-oxoacyl-[acyl-carrier-protein] synthase I: GN234_03220, GN234_15840, fabB; 3-oxoacyl-[acyl-carrier-protein] synthase II: fabF, GN234_15855.
22) 3-Oxotetradecanoyl-[acp] <=> (3R)-3-Hydroxytetradecanoyl-[acyl-carrier protein]. (3R)-3-Hydroxytetradecanoyl-[acyl-carrier protein] + NADP+ <=> 3-Oxotetradecanoyl-[acp] + NADPH + H+ (R04566, EC 1.1.1.100). Catalysed by 3-oxoacyl-[acyl-carrier protein] reductase: GN234_01045, GN234_03255, GN234_04610, GN234_06870, GN234_06875, GN234_14760, fabG, GN234_16795, GN234_27330.
23) (3R)-3-Hydroxytetradecanoyl-[acyl-carrier protein] <=> trans-Tetradec-2-enoyl-[acp]. (3R)-3-Hydroxytetradecanoyl-[acyl-carrier protein] <=> trans-Tetradec-2-enoyl-[acp] + H2O (R04568, EC 4.2.1.59). Catalysed by 3-hydroxyacyl-[acyl-carrier protein] dehydratase / trans-2-decenoyl-[acyl-carrier protein] isomerase: fabA; 3-hydroxyacyl-[acyl-carrier-protein] dehydratase: fabZ.
24) trans-Tetradec-2-enoyl-[acp] <=> Tetradecanoyl-[acp]. Tetradecanoyl-[acp] + NAD+ <=> trans-Tetradec-2-enoyl-[acp] + NADH + H+ (R04966, EC 1.3.1.9). Catalysed by enoyl-[acyl-carrier protein] reductase I: GN234_05625; enoyl-[acyl-carrier protein] reductase / trans-2-enoyl-CoA reductase (NAD+): GN234_23125. Alternatively: Tetradecanoyl-[acp] + NADP+ <=> trans-Tetradec-2-enoyl-[acp] + NADPH + H+ (R04967, EC 1.3.1.10). Catalysed by enoyl-[acyl-carrier protein] reductase I: GN234_05625.
25) Tetradecanoyl-[acp] + Malonyl-[acyl-carrier protein] <=> 3-Oxohexadecanoyl-[acp]. Tetradecanoyl-[acp] + Malonyl-[acyl-carrier protein] <=> 3-Oxohexadecanoyl-[acp] + CO2 + Acyl-carrier protein (R04968, EC 2.3.1.179, 2.3.1.41). Catalysed by 3-oxoacyl-[acyl-carrier-protein] synthase I: GN234_03220, GN234_15840, fabB; 3-oxoacyl-[acyl-carrier-protein] synthase II: fabF, GN234_15855.
26) 3-Oxohexadecanoyl-[acp] <=> (3R)-3-Hydroxypalmitoyl-[acyl-carrier protein]. (3R)-3-Hydroxypalmitoyl-[acyl-carrier protein] + NADP+ <=> 3-Oxohexadecanoyl-[acp] + NADPH + H+ (R04543, EC 1.1.1.100). Catalysed by 3-oxoacyl-[acyl-carrier protein] reductase: GN234_01045, GN234_03255, GN234_04610, GN234_06870, GN234_06875, GN234_14760, fabG, GN234_16795, GN234_27330.
27) (3R)-3-Hydroxypalmitoyl-[acyl-carrier protein] <=> trans-Hexadec-2-enoyl-[acp]. (3R)-3-Hydroxypalmitoyl-[acyl-carrier protein] <=> trans-Hexadec-2-enoyl-[acp] + H2O (R04544, EC 4.2.1.59). Catalysed by 3-hydroxyacyl-[acyl-carrier protein] dehydratase / trans-2-decenoyl-[acyl-carrier protein] isomerase: fabA; 3-hydroxyacyl-[acyl-carrier-protein] dehydratase: fabZ.
28) trans-Hexadec-2-enoyl-[acp] <=> Hexadecanoyl-[acp]. Hexadecanoyl-[acp] + NAD+ <=> trans-Hexadec-2-enoyl-[acp] + NADH + H+ (R04969, EC 1.3.1.9). Catalysed by enoyl-[acyl-carrier protein] reductase I: GN234_05625; enoyl-[acyl-carrier protein] reductase / trans-2-enoyl-CoA reductase (NAD+): GN234_23125. Alternatively: Hexadecanoyl-[acp] + NADP+ <=> trans-Hexadec-2-enoyl-[acp] + NADPH + H+ (R04970, EC 1.3.1.10). Catalysed by enoyl-[acyl-carrier protein] reductase I: GN234_05625.

beta-Oxidation (module M00087, complete in this genome):
1) Palmitoyl-CoA <=> trans-Hexadec-2-enoyl-CoA. Palmitoyl-CoA + FAD <=> trans-Hexadec-2-enoyl-CoA + FADH2 (R01279, EC 1.3.8.7, 1.3.8.8, 1.3.99.-). Catalysed by acyl-CoA dehydrogenase: GN234_07980; long-chain-acyl-CoA dehydrogenase: GN234_23735; acyl-CoA dehydrogenase: GN234_26740.
2) trans-Hexadec-2-enoyl-CoA <=> (S)-3-Hydroxyhexadecanoyl-CoA. (S)-3-Hydroxyhexadecanoyl-CoA <=> trans-Hexadec-2-enoyl-CoA + H2O (R04738, EC 4.2.1.17). Catalysed by enoyl-CoA hydratase: GN234_02730; 3-hydroxyacyl-CoA dehydrogenase / enoyl-CoA hydratase / 3-hydroxybutyryl-CoA epimerase: GN234_27110; 3-hydroxyacyl-CoA dehydrogenase / enoyl-CoA hydratase / 3-hydroxybutyryl-CoA epimerase / enoyl-CoA isomerase: fadB (GN234_08805).
3) (S)-3-Hydroxyhexadecanoyl-CoA <=> 3-Oxopalmitoyl-CoA. (S)-3-Hydroxyhexadecanoyl-CoA + NAD+ <=> 3-Oxopalmitoyl-CoA + NADH + H+ (R04737, EC 1.1.1.35). Catalysed by 3-hydroxyacyl-CoA dehydrogenase / enoyl-CoA hydratase / 3-hydroxybutyryl-CoA epimerase: GN234_27110; 3-hydroxyacyl-CoA dehydrogenase / enoyl-CoA hydratase / 3-hydroxybutyryl-CoA epimerase / enoyl-CoA isomerase: fadB; 3-hydroxyacyl-CoA dehydrogenase: GN234_16685.
4) 3-Oxopalmitoyl-CoA <=> Tetradecanoyl-CoA + Acetyl-CoA. Tetradecanoyl-CoA + Acetyl-CoA <=> CoA + 3-Oxopalmitoyl-CoA (R03991, EC 2.3.1.16). Catalysed by acetyl-CoA acyltransferase: fadA (GN234_08800), GN234_10065.
5) Tetradecanoyl-CoA <=> trans-Tetradec-2-enoyl-CoA. Tetradecanoyl-CoA + FAD <=> trans-Tetradec-2-enoyl-CoA + FADH2 (R03990, EC 1.3.8.7, 1.3.8.8, 1.3.99.-). Catalysed by acyl-CoA dehydrogenase: GN234_07980; long-chain-acyl-CoA dehydrogenase: GN234_23735; acyl-CoA dehydrogenase: GN234_26740.
6) trans-Tetradec-2-enoyl-CoA <=> (S)-3-Hydroxytetradecanoyl-CoA. (S)-3-Hydroxytetradecanoyl-CoA <=> trans-Tetradec-2-enoyl-CoA + H2O (R04740, EC 4.2.1.17). Catalysed by enoyl-CoA hydratase: GN234_02730; 3-hydroxyacyl-CoA dehydrogenase / enoyl-CoA hydratase / 3-hydroxybutyryl-CoA epimerase: GN234_27110; 3-hydroxyacyl-CoA dehydrogenase / enoyl-CoA hydratase / 3-hydroxybutyryl-CoA epimerase / enoyl-CoA isomerase: fadB.
7) (S)-3-Hydroxytetradecanoyl-CoA <=> 3-Oxotetradecanoyl-CoA. (S)-3-Hydroxytetradecanoyl-CoA + NAD+ <=> 3-Oxotetradecanoyl-CoA + NADH (R04739, EC 1.1.1.35). Catalysed by 3-hydroxyacyl-CoA dehydrogenase / enoyl-CoA hydratase / 3-hydroxybutyryl-CoA epimerase: GN234_27110; 3-hydroxyacyl-CoA dehydrogenase / enoyl-CoA hydratase / 3-hydroxybutyryl-CoA epimerase / enoyl-CoA isomerase: fadB; 3-hydroxyacyl-CoA dehydrogenase: GN234_16685.
8) 3-Oxotetradecanoyl-CoA <=> Lauroyl-CoA + Acetyl-CoA. Lauroyl-CoA + Acetyl-CoA <=> CoA + 3-Oxotetradecanoyl-CoA (R03858, EC 2.3.1.16). Catalysed by acetyl-CoA acyltransferase: fadA, GN234_10065.
9) Lauroyl-CoA <=> 2-trans-Dodecenoyl-CoA. Lauroyl-CoA + FAD <=> 2-trans-Dodecenoyl-CoA + FADH2 (R03857, EC 1.3.8.7, 1.3.8.8, 1.3.99.-). Catalysed by acyl-CoA dehydrogenase: GN234_07980; long-chain-acyl-CoA dehydrogenase: GN234_23735; acyl-CoA dehydrogenase: GN234_26740.
10) 2-trans-Dodecenoyl-CoA <=> (S)-3-Hydroxydodecanoyl-CoA. (S)-3-Hydroxydodecanoyl-CoA <=> 2-trans-Dodecenoyl-CoA + H2O (R04170, EC 4.2.1.17). Catalysed by enoyl-CoA hydratase: GN234_02730; 3-hydroxyacyl-CoA dehydrogenase / enoyl-CoA hydratase / 3-hydroxybutyryl-CoA epimerase: GN234_27110; 3-hydroxyacyl-CoA dehydrogenase / enoyl-CoA hydratase / 3-hydroxybutyryl-CoA epimerase / enoyl-CoA isomerase: fadB.
11) (S)-3-Hydroxydodecanoyl-CoA <=> 3-Oxododecanoyl-CoA. (S)-3-Hydroxydodecanoyl-CoA + NAD+ <=> 3-Oxododecanoyl-CoA + NADH + H+ (R04741, EC 1.1.1.35). Catalysed by 3-hydroxyacyl-CoA dehydrogenase / enoyl-CoA hydratase / 3-hydroxybutyryl-CoA epimerase: GN234_27110; 3-hydroxyacyl-CoA dehydrogenase / enoyl-CoA hydratase / 3-hydroxybutyryl-CoA epimerase / enoyl-CoA isomerase: fadB; 3-hydroxyacyl-CoA dehydrogenase: GN234_16685.
12) 3-Oxododecanoyl-CoA <=> Decanoyl-CoA + Acetyl-CoA. Decanoyl-CoA + Acetyl-CoA <=> CoA + 3-Oxododecanoyl-CoA (R04742, EC 2.3.1.16). Catalysed by acetyl-CoA acyltransferase: fadA, GN234_10065.
13) Decanoyl-CoA <=> trans-Dec-2-enoyl-CoA. Decanoyl-CoA + FAD <=> trans-Dec-2-enoyl-CoA + FADH2 (R04754, EC 1.3.8.7, 1.3.8.8, 1.3.99.-). Catalysed by acyl-CoA dehydrogenase: GN234_07980; long-chain-acyl-CoA dehydrogenase: GN234_23735; acyl-CoA dehydrogenase: GN234_26740.
14) trans-Dec-2-enoyl-CoA <=> (S)-Hydroxydecanoyl-CoA. (S)-Hydroxydecanoyl-CoA <=> trans-Dec-2-enoyl-CoA + H2O (R04744, EC 4.2.1.17). Catalysed by enoyl-CoA hydratase: GN234_02730; 3-hydroxyacyl-CoA dehydrogenase / enoyl-CoA hydratase / 3-hydroxybutyryl-CoA epimerase: GN234_27110; 3-hydroxyacyl-CoA dehydrogenase / enoyl-CoA hydratase / 3-hydroxybutyryl-CoA epimerase / enoyl-CoA isomerase: fadB.
15) (S)-Hydroxydecanoyl-CoA <=> 3-Oxodecanoyl-CoA. (S)-Hydroxydecanoyl-CoA + NAD+ <=> 3-Oxodecanoyl-CoA + NADH + H+ (R04743, EC 1.1.1.35). Catalysed by 3-hydroxyacyl-CoA dehydrogenase: GN234_16685.
16) 3-Oxodecanoyl-CoA <=> Octanoyl-CoA + Acetyl-CoA. Octanoyl-CoA + Acetyl-CoA <=> CoA + 3-Oxodecanoyl-CoA (R03778, EC 2.3.1.16). Catalysed by acetyl-CoA acyltransferase: fadA, GN234_10065.
17) Octanoyl-CoA <=> trans-Oct-2-enoyl-CoA. Octanoyl-CoA + FAD <=> trans-Oct-2-enoyl-CoA + FADH2 (R03777, EC 1.3.8.7, 1.3.8.8, 1.3.99.-). Catalysed by acyl-CoA dehydrogenase: GN234_07980; long-chain-acyl-CoA dehydrogenase: GN234_23735; acyl-CoA dehydrogenase: GN234_26740.
18) trans-Oct-2-enoyl-CoA <=> (S)-3-Hydroxyoctanoyl-CoA. (S)-3-Hydroxyoctanoyl-CoA <=> trans-Oct-2-enoyl-CoA + H2O (R04746, EC 4.2.1.17). Catalysed by enoyl-CoA hydratase: GN234_02730; 3-hydroxyacyl-CoA dehydrogenase / enoyl-CoA hydratase / 3-hydroxybutyryl-CoA epimerase: GN234_27110; 3-hydroxyacyl-CoA dehydrogenase / enoyl-CoA hydratase / 3-hydroxybutyryl-CoA epimerase / enoyl-CoA isomerase: fadB.
19) (S)-3-Hydroxyoctanoyl-CoA <=> 3-Oxooctanoyl-CoA. (S)-3-Hydroxyoctanoyl-CoA + NAD+ <=> 3-Oxooctanoyl-CoA + NADH + H+ (R04745, EC 1.1.1.35). Catalysed by 3-hydroxyacyl-CoA dehydrogenase / enoyl-CoA hydratase / 3-hydroxybutyryl-CoA epimerase: GN234_27110; 3-hydroxyacyl-CoA dehydrogenase / enoyl-CoA hydratase / 3-hydroxybutyryl-CoA epimerase / enoyl-CoA isomerase: fadB; 3-hydroxyacyl-CoA dehydrogenase: GN234_16685.
20) 3-Oxooctanoyl-CoA <=> Hexanoyl-CoA + Acetyl-CoA. Hexanoyl-CoA + Acetyl-CoA <=> CoA + 3-Oxooctanoyl-CoA (R04747, EC 2.3.1.16). Catalysed by acetyl-CoA acyltransferase: fadA, GN234_10065.
21) Hexanoyl-CoA <=> trans-Hex-2-enoyl-CoA. Hexanoyl-CoA + FAD <=> trans-Hex-2-enoyl-CoA + FADH2 (R04751, EC 1.3.8.1, 1.3.8.7, 1.3.8.8, 1.3.99.-). Catalysed by butyryl-CoA dehydrogenase: GN234_02725; acyl-CoA dehydrogenase: GN234_07980; long-chain-acyl-CoA dehydrogenase: GN234_23735; acyl-CoA dehydrogenase: GN234_26740.
22) trans-Hex-2-enoyl-CoA <=> (S)-Hydroxyhexanoyl-CoA. (S)-Hydroxyhexanoyl-CoA <=> trans-Hex-2-enoyl-CoA + H2O (R04749, EC 4.2.1.17). Catalysed by enoyl-CoA hydratase: GN234_02730; 3-hydroxyacyl-CoA dehydrogenase / enoyl-CoA hydratase / 3-hydroxybutyryl-CoA epimerase: GN234_27110; 3-hydroxyacyl-CoA dehydrogenase / enoyl-CoA hydratase / 3-hydroxybutyryl-CoA epimerase / enoyl-CoA isomerase: fadB.
23) (S)-Hydroxyhexanoyl-CoA <=> 3-Oxohexanoyl-CoA. (S)-Hydroxyhexanoyl-CoA + NAD+ <=> 3-Oxohexanoyl-CoA + NADH + H+ (R04748, EC 1.1.1.35). Catalysed by 3-hydroxyacyl-CoA dehydrogenase / enoyl-CoA hydratase / 3-hydroxybutyryl-CoA epimerase: GN234_27110; 3-hydroxyacyl-CoA dehydrogenase / enoyl-CoA hydratase / 3-hydroxybutyryl-CoA epimerase / enoyl-CoA isomerase: fadB; 3-hydroxyacyl-CoA dehydrogenase: GN234_16685.
24) 3-Oxohexanoyl-CoA <=> Butanoyl-CoA + Acetyl-CoA. Acetyl-CoA + Butanoyl-CoA <=> CoA + 3-Oxohexanoyl-CoA (R01177, EC 2.3.1.16, 2.3.1.9). Catalysed by acetyl-CoA C-acetyltransferase: GN234_02720, GN234_07625, GN234_14755, GN234_27105; acetyl-CoA acyltransferase: fadA, GN234_10065.
25) Butanoyl-CoA <=> Crotonoyl-CoA. Butanoyl-CoA + FAD <=> FADH2 + Crotonoyl-CoA (R01175, EC 1.3.8.1, 1.3.8.7, 1.3.99.-). Catalysed by butyryl-CoA dehydrogenase: GN234_02725; acyl-CoA dehydrogenase: GN234_07980; acyl-CoA dehydrogenase: GN234_26740.
26) Crotonoyl-CoA <=> (S)-3-Hydroxybutanoyl-CoA. (S)-3-Hydroxybutanoyl-CoA <=> Crotonoyl-CoA + H2O (R03026, EC 4.2.1.17). Catalysed by enoyl-CoA hydratase: GN234_02730; 3-hydroxyacyl-CoA dehydrogenase / enoyl-CoA hydratase / 3-hydroxybutyryl-CoA epimerase: GN234_27110; 3-hydroxyacyl-CoA dehydrogenase / enoyl-CoA hydratase / 3-hydroxybutyryl-CoA epimerase / enoyl-CoA isomerase: fadB.
27) (S)-3-Hydroxybutanoyl-CoA <=> Acetoacetyl-CoA. (S)-3-Hydroxybutanoyl-CoA + NAD+ <=> Acetoacetyl-CoA + NADH + H+ (R01975, EC 1.1.1.35). Catalysed by 3-hydroxyacyl-CoA dehydrogenase / enoyl-CoA hydratase / 3-hydroxybutyryl-CoA epimerase: GN234_27110; 3-hydroxyacyl-CoA dehydrogenase / enoyl-CoA hydratase / 3-hydroxybutyryl-CoA epimerase / enoyl-CoA isomerase: fadB; 3-hydroxyacyl-CoA dehydrogenase: GN234_16685.
28) Acetoacetyl-CoA <=> Acetyl-CoA. 2 Acetyl-CoA <=> CoA + Acetoacetyl-CoA (R00238, EC 2.3.1.16, 2.3.1.9). Catalysed by acetyl-CoA C-acetyltransferase: GN234_02720, GN234_07625, GN234_14755, GN234_27105; acetyl-CoA acyltransferase: fadA, GN234_10065.

Citrate cycle (TCA cycle, Krebs cycle) (module M00009, complete in this genome):
1) Acetyl-CoA + Oxaloacetate <=> Citrate. Citrate + CoA <=> Acetyl-CoA + H2O + Oxaloacetate (R00351, EC 2.3.3.1, 2.3.3.5). Catalysed by citrate synthase: gltA (GN234_26355); 2-methylcitrate synthase: prpC (GN234_27390).
2) Citrate <=> Isocitrate. Citrate <=> cis-Aconitate + H2O (R01325, EC 4.2.1.3). Catalysed by aconitate hydratase: acnA (GN234_08860); aconitate hydratase 2 / 2-methylisocitrate dehydratase: acnB (GN234_05690). Then: Isocitrate <=> cis-Aconitate + H2O (R01900, EC 4.2.1.3). Catalysed by aconitate hydratase: acnA; aconitate hydratase 2 / 2-methylisocitrate dehydratase: acnB. Alternatively: Citrate <=> Isocitrate (R01324, EC 4.2.1.3). Catalysed by aconitate hydratase: acnA; aconitate hydratase 2 / 2-methylisocitrate dehydratase: acnB.
3) Isocitrate <=> 2-Oxoglutarate. Isocitrate + NADP+ <=> Oxalosuccinate + NADPH + H+ (R01899, EC 1.1.1.42). Catalysed by isocitrate dehydrogenase: icd (GN234_29110). Then: Oxalosuccinate <=> 2-Oxoglutarate + CO2 (R00268, EC 1.1.1.42). Catalysed by isocitrate dehydrogenase: icd. Alternatively: Isocitrate + NADP+ <=> 2-Oxoglutarate + CO2 + NADPH + H+ (R00267, EC 1.1.1.42). Catalysed by isocitrate dehydrogenase: icd.
4) 2-Oxoglutarate + Enzyme N6-(lipoyl)lysine => [Dihydrolipoyllysine-residue succinyltransferase] S-succinyldihydrolipoyllysine. 2-Oxoglutarate + Thiamin diphosphate <=> 3-Carboxy-1-hydroxypropyl-ThPP + CO2 (R00621, EC 1.2.4.2). Catalysed by 2-oxoglutarate dehydrogenase E1 component: GN234_26380. Then: 3-Carboxy-1-hydroxypropyl-ThPP + Enzyme N6-(lipoyl)lysine <=> [Dihydrolipoyllysine-residue succinyltransferase] S-succinyldihydrolipoyllysine + Thiamin diphosphate (R03316, EC 1.2.4.2). Catalysed by 2-oxoglutarate dehydrogenase E1 component: GN234_26380. Alternatively: 2-Oxoglutarate + Enzyme N6-(lipoyl)lysine <=> [Dihydrolipoyllysine-residue succinyltransferase] S-succinyldihydrolipoyllysine + CO2 (R01700, EC 1.2.4.2). Catalysed by 2-oxoglutarate dehydrogenase E1 component: GN234_26380.
5) [Dihydrolipoyllysine-residue succinyltransferase] S-succinyldihydrolipoyllysine => Succinyl-CoA + Enzyme N6-(dihydrolipoyl)lysine. Succinyl-CoA + Enzyme N6-(dihydrolipoyl)lysine <=> CoA + [Dihydrolipoyllysine-residue succinyltransferase] S-succinyldihydrolipoyllysine (R02570, EC 2.3.1.61). Catalysed by 2-oxoglutarate dehydrogenase E2 component (dihydrolipoamide succinyltransferase): odhB (GN234_26385).
6) Enzyme N6-(dihydrolipoyl)lysine <=> Enzyme N6-(lipoyl)lysine. Enzyme N6-(dihydrolipoyl)lysine + NAD+ <=> Enzyme N6-(lipoyl)lysine + NADH + H+ (R07618, EC 1.8.1.4). Catalysed by dihydrolipoyl dehydrogenase: lpdA (GN234_18580), lpdA (GN234_26390).
7) Succinyl-CoA <=> Succinate. ATP + Succinate + CoA <=> ADP + Orthophosphate + Succinyl-CoA (R00405, EC 6.2.1.5). Catalysed by succinyl-CoA synthetase alpha subunit: sucD (GN234_26400); succinyl-CoA synthetase beta subunit: sucC (GN234_26395). Alternatively: Succinyl-CoA + Acetate <=> Acetyl-CoA + Succinate (R10343, EC 2.8.3.18). Catalysed by succinyl-CoA:acetate CoA-transferase: GN234_17445.
8) Succinate <=> Fumarate. Quinone + Succinate <=> Hydroquinone + Fumarate (R02164, EC 1.3.5.1). Catalysed by succinate dehydrogenase flavoprotein subunit: GN234_26370; succinate dehydrogenase iron-sulfur subunit: GN234_26375; succinate dehydrogenase cytochrome b subunit: sdhC (GN234_26360); succinate dehydrogenase membrane anchor subunit: sdhD (GN234_26365).
9) Fumarate <=> (S)-Malate. (S)-Malate <=> Fumarate + H2O (R01082, EC 4.2.1.2). Catalysed by fumarate hydratase, class I: GN234_24545; fumarate hydratase, class II: GN234_10050, GN234_13640.
10) (S)-Malate <=> Oxaloacetate. (S)-Malate + Quinone <=> Oxaloacetate + Hydroquinone (R00361, EC 1.1.5.4). Catalysed by malate dehydrogenase (quinone): mqo (GN234_02135), mqo (GN234_23295).

Tetrahydrofolate biosynthesis, GTP => THF (module M00126, complete in this genome):
1) GTP <=> Formamidopyrimidine nucleoside triphosphate. GTP + H2O <=> Formamidopyrimidine nucleoside triphosphate (R00428, EC 3.5.4.16). Catalysed by GTP cyclohydrolase IA: folE (GN234_23435), folE (GN234_26185); GTP cyclohydrolase IB: GN234_18635.
2) Formamidopyrimidine nucleoside triphosphate <=> 2,5-Diaminopyrimidine nucleoside triphosphate. Formamidopyrimidine nucleoside triphosphate + H2O <=> 2,5-Diaminopyrimidine nucleoside triphosphate + Formate (R05046, EC 3.5.4.16). Catalysed by GTP cyclohydrolase IA: folE; GTP cyclohydrolase IB: GN234_18635.
3) 2,5-Diaminopyrimidine nucleoside triphosphate <=> 2,5-Diamino-6-(5'-triphosphoryl-3',4'-trihydroxy-2'-oxopentyl)-amino-4-oxopyrimidine (R05048, EC 3.5.4.16). Catalysed by GTP cyclohydrolase IA: folE; GTP cyclohydrolase IB: GN234_18635.
4) 2,5-Diamino-6-(5'-triphosphoryl-3',4'-trihydroxy-2'-oxopentyl)-amino-4-oxopyrimidine <=> 7,8-Dihydroneopterin 3'-triphosphate. 7,8-Dihydroneopterin 3'-triphosphate + H2O <=> 2,5-Diamino-6-(5'-triphosphoryl-3',4'-trihydroxy-2'-oxopentyl)-amino-4-oxopyrimidine (R04639, EC 3.5.4.16). Catalysed by GTP cyclohydrolase IA: folE; GTP cyclohydrolase IB: GN234_18635.
5) 7,8-Dihydroneopterin 3'-triphosphate <=> Dihydroneopterin phosphate. Reaction R04638. No gene is listed for this step.
6) Dihydroneopterin phosphate <=> 7,8-Dihydroneopterin. Reaction R04621. No gene is listed for this step.
  Alternative to steps 5-6: 7,8-Dihydroneopterin 3'-triphosphate <=> 7,8-Dihydroneopterin. 7,8-Dihydroneopterin 3'-triphosphate + 3 H2O <=> 7,8-Dihydroneopterin + 3 Orthophosphate (R04620, EC 3.1.3.1). Catalysed by alkaline phosphatase D: GN234_15645.
7) 7,8-Dihydroneopterin <=> 6-(Hydroxymethyl)-7,8-dihydropterin. 7,8-Dihydroneopterin <=> Glycolaldehyde + 6-(Hydroxymethyl)-7,8-dihydropterin (R03504, EC 4.1.2.25). Catalysed by 7,8-dihydroneopterin aldolase/epimerase/oxygenase: folB (GN234_21035).
8) 6-(Hydroxymethyl)-7,8-dihydropterin <=> 6-Hydroxymethyl-7,8-dihydropterin diphosphate. ATP + 6-(Hydroxymethyl)-7,8-dihydropterin <=> AMP + 6-Hydroxymethyl-7,8-dihydropterin diphosphate (R03503, EC 2.7.6.3). Catalysed by 2-amino-4-hydroxy-6-hydroxymethyldihydropteridine diphosphokinase: folK (GN234_21040), folK (GN234_22840).
9) From the product of step 7: 6-(Hydroxymethyl)-7,8-dihydropterin <=> Dihydropteroate. 6-(Hydroxymethyl)-7,8-dihydropterin + 4-Aminobenzoate <=> Dihydropteroate + H2O (R03066, EC 2.5.1.15). Catalysed by dihydropteroate synthase: folP (GN234_14030).
10) From the product of step 8: 6-Hydroxymethyl-7,8-dihydropterin diphosphate <=> Dihydropteroate. 6-Hydroxymethyl-7,8-dihydropterin diphosphate + 4-Aminobenzoate <=> Diphosphate + Dihydropteroate (R03067, EC 2.5.1.15). Catalysed by dihydropteroate synthase: folP.
11) Dihydropteroate <=> Dihydrofolate. ATP + Dihydropteroate + L-Glutamate <=> ADP + Orthophosphate + Dihydrofolate (R02237, EC 6.3.2.12, 6.3.2.17). Catalysed by dihydrofolate synthase / folylpolyglutamate synthase: folC (GN234_27945).
12) Dihydrofolate <=> Tetrahydrofolate. Tetrahydrofolate + NAD+ <=> Dihydrofolate + NADH + H+ (R00936, EC 1.5.1.3). Catalysed by dihydrofolate reductase: GN234_19975; dihydromonapterin reductase / dihydrofolate reductase: folM (GN234_23440). Alternatively: Tetrahydrofolate + NADP+ <=> Dihydrofolate + NADPH + H+ (R00939, EC 1.5.1.3). Catalysed by dihydrofolate reductase: GN234_19975; dihydromonapterin reductase / dihydrofolate reductase: folM.

De novo purine biosynthesis, PRPP + glutamine => IMP (module M00048, complete in this genome):
1) 5-Phospho-alpha-D-ribose 1-diphosphate + L-Glutamine <=> 5-Phosphoribosylamine. 5-Phosphoribosylamine + Diphosphate + L-Glutamate <=> L-Glutamine + 5-Phospho-alpha-D-ribose 1-diphosphate + H2O (R01072, EC 2.4.2.14). Catalysed by amidophosphoribosyltransferase: purF (GN234_27960).
2) 5-Phosphoribosylamine <=> 5'-Phosphoribosylglycinamide. ATP + 5-Phosphoribosylamine + Glycine <=> ADP + Orthophosphate + 5'-Phosphoribosylglycinamide (R04144, EC 6.3.4.13). Catalysed by phosphoribosylamine---glycine ligase: purD (GN234_14885).
